A KEGG organism pathway
Organism: Pleurodeles waltl (Iberian ribbed newt) (Eukaryotes > Animals > Amphibians > Caudata)
Projected from a reference pathway through KEGG orthologs, so not all of it need apply to this organism.

Reaction sequence 1
Step 1: Palmitoyl-CoA => trans-Hexadec-2-enoyl-CoA. Palmitoyl-CoA + FAD <=> trans-Hexadec-2-enoyl-CoA + FADH2 (R01279, EC 1.3.3.6, 1.3.8.7, 1.3.8.8, 1.3.8.9). Catalysed by acyl-CoA oxidase: ACOX1 (138246031), 138246033, ACOX3 (138249460); acyl-CoA dehydrogenase: ACADM (138293279); long-chain-acyl-CoA dehydrogenase: ACADL (138285568); very long chain acyl-CoA dehydrogenase: ACADVL (138266842).
Step 2: trans-Hexadec-2-enoyl-CoA <=> (S)-3-Hydroxyhexadecanoyl-CoA. (S)-3-Hydroxyhexadecanoyl-CoA <=> trans-Hexadec-2-enoyl-CoA + H2O (R04738, EC 4.2.1.17). Catalysed by enoyl-CoA hydratase: ECHS1 (138300826); enoyl-CoA hydratase / 3-hydroxyacyl-CoA dehydrogenase / 3,2-trans-enoyl-CoA isomerase: 138285624; enoyl-CoA hydratase / long-chain 3-hydroxyacyl-CoA dehydrogenase: HADHA (138295392).
Step 3: (S)-3-Hydroxyhexadecanoyl-CoA <=> 3-Oxopalmitoyl-CoA. (S)-3-Hydroxyhexadecanoyl-CoA + NAD+ <=> 3-Oxopalmitoyl-CoA + NADH + H+ (R04737, EC 1.1.1.211, 1.1.1.35). Catalysed by enoyl-CoA hydratase / 3-hydroxyacyl-CoA dehydrogenase / 3,2-trans-enoyl-CoA isomerase: 138285624; enoyl-CoA hydratase / long-chain 3-hydroxyacyl-CoA dehydrogenase: HADHA.
Step 4: 3-Oxopalmitoyl-CoA <=> Tetradecanoyl-CoA + Acetyl-CoA. Tetradecanoyl-CoA + Acetyl-CoA <=> CoA + 3-Oxopalmitoyl-CoA (R03991, EC 2.3.1.16). Catalysed by acetyl-CoA acyltransferase 2: ACAA2 (138276961); acetyl-CoA acyltransferase: HADHB (138295393); acetyl-CoA acyltransferase 1: ACAA1 (138261742).
Step 5: Tetradecanoyl-CoA => trans-Tetradec-2-enoyl-CoA. Tetradecanoyl-CoA + FAD <=> trans-Tetradec-2-enoyl-CoA + FADH2 (R03990, EC 1.3.3.6, 1.3.8.7, 1.3.8.8, 1.3.8.9). Catalysed by acyl-CoA oxidase: ACOX1, 138246033, ACOX3; acyl-CoA dehydrogenase: ACADM; long-chain-acyl-CoA dehydrogenase: ACADL; very long chain acyl-CoA dehydrogenase: ACADVL.
Step 6: trans-Tetradec-2-enoyl-CoA <=> (S)-3-Hydroxytetradecanoyl-CoA. (S)-3-Hydroxytetradecanoyl-CoA <=> trans-Tetradec-2-enoyl-CoA + H2O (R04740, EC 4.2.1.17). Catalysed by enoyl-CoA hydratase: ECHS1; enoyl-CoA hydratase / 3-hydroxyacyl-CoA dehydrogenase / 3,2-trans-enoyl-CoA isomerase: 138285624; enoyl-CoA hydratase / long-chain 3-hydroxyacyl-CoA dehydrogenase: HADHA.
Step 7: (S)-3-Hydroxytetradecanoyl-CoA <=> 3-Oxotetradecanoyl-CoA. (S)-3-Hydroxytetradecanoyl-CoA + NAD+ <=> 3-Oxotetradecanoyl-CoA + NADH (R04739, EC 1.1.1.211, 1.1.1.35). Catalysed by enoyl-CoA hydratase / 3-hydroxyacyl-CoA dehydrogenase / 3,2-trans-enoyl-CoA isomerase: 138285624; enoyl-CoA hydratase / long-chain 3-hydroxyacyl-CoA dehydrogenase: HADHA.
Step 8: 3-Oxotetradecanoyl-CoA <=> Lauroyl-CoA + Acetyl-CoA. Lauroyl-CoA + Acetyl-CoA <=> CoA + 3-Oxotetradecanoyl-CoA (R03858, EC 2.3.1.16). Catalysed by acetyl-CoA acyltransferase 2: ACAA2; acetyl-CoA acyltransferase: HADHB; acetyl-CoA acyltransferase 1: ACAA1.
Step 9: Lauroyl-CoA => 2-trans-Dodecenoyl-CoA. Lauroyl-CoA + FAD <=> 2-trans-Dodecenoyl-CoA + FADH2 (R03857, EC 1.3.3.6, 1.3.8.7, 1.3.8.8). Catalysed by acyl-CoA oxidase: ACOX1, 138246033, ACOX3; acyl-CoA dehydrogenase: ACADM; long-chain-acyl-CoA dehydrogenase: ACADL.
Step 10: 2-trans-Dodecenoyl-CoA <=> (S)-3-Hydroxydodecanoyl-CoA. (S)-3-Hydroxydodecanoyl-CoA <=> 2-trans-Dodecenoyl-CoA + H2O (R04170, EC 4.2.1.17). Catalysed by enoyl-CoA hydratase: ECHS1; enoyl-CoA hydratase / 3-hydroxyacyl-CoA dehydrogenase / 3,2-trans-enoyl-CoA isomerase: 138285624; enoyl-CoA hydratase / long-chain 3-hydroxyacyl-CoA dehydrogenase: HADHA.
Step 11: (S)-3-Hydroxydodecanoyl-CoA <=> 3-Oxododecanoyl-CoA. (S)-3-Hydroxydodecanoyl-CoA + NAD+ <=> 3-Oxododecanoyl-CoA + NADH + H+ (R04741, EC 1.1.1.211, 1.1.1.35). Catalysed by enoyl-CoA hydratase / 3-hydroxyacyl-CoA dehydrogenase / 3,2-trans-enoyl-CoA isomerase: 138285624; enoyl-CoA hydratase / long-chain 3-hydroxyacyl-CoA dehydrogenase: HADHA.
Step 12: 3-Oxododecanoyl-CoA <=> Decanoyl-CoA + Acetyl-CoA. Decanoyl-CoA + Acetyl-CoA <=> CoA + 3-Oxododecanoyl-CoA (R04742, EC 2.3.1.16). Catalysed by acetyl-CoA acyltransferase 2: ACAA2; acetyl-CoA acyltransferase: HADHB; acetyl-CoA acyltransferase 1: ACAA1.
Step 13: Decanoyl-CoA => trans-Dec-2-enoyl-CoA. Decanoyl-CoA + FAD <=> trans-Dec-2-enoyl-CoA + FADH2 (R04754, EC 1.3.3.6, 1.3.8.7, 1.3.8.8). Catalysed by acyl-CoA oxidase: ACOX1, 138246033, ACOX3; acyl-CoA dehydrogenase: ACADM; long-chain-acyl-CoA dehydrogenase: ACADL.
Step 14: trans-Dec-2-enoyl-CoA <=> (S)-Hydroxydecanoyl-CoA. (S)-Hydroxydecanoyl-CoA <=> trans-Dec-2-enoyl-CoA + H2O (R04744, EC 4.2.1.17). Catalysed by enoyl-CoA hydratase: ECHS1; enoyl-CoA hydratase / 3-hydroxyacyl-CoA dehydrogenase / 3,2-trans-enoyl-CoA isomerase: 138285624; enoyl-CoA hydratase / long-chain 3-hydroxyacyl-CoA dehydrogenase: HADHA.
Step 15: (S)-Hydroxydecanoyl-CoA <=> 3-Oxodecanoyl-CoA. (S)-Hydroxydecanoyl-CoA + NAD+ <=> 3-Oxodecanoyl-CoA + NADH + H+ (R04743, EC 1.1.1.211, 1.1.1.35). Catalysed by enoyl-CoA hydratase / 3-hydroxyacyl-CoA dehydrogenase / 3,2-trans-enoyl-CoA isomerase: 138285624; enoyl-CoA hydratase / long-chain 3-hydroxyacyl-CoA dehydrogenase: HADHA.
Step 16: 3-Oxodecanoyl-CoA <=> Octanoyl-CoA + Acetyl-CoA. Octanoyl-CoA + Acetyl-CoA <=> CoA + 3-Oxodecanoyl-CoA (R03778, EC 2.3.1.16). Catalysed by acetyl-CoA acyltransferase 2: ACAA2; acetyl-CoA acyltransferase: HADHB; acetyl-CoA acyltransferase 1: ACAA1.
Step 17: Octanoyl-CoA => trans-Oct-2-enoyl-CoA. Octanoyl-CoA + FAD <=> trans-Oct-2-enoyl-CoA + FADH2 (R03777, EC 1.3.3.6, 1.3.8.7, 1.3.8.8). Catalysed by acyl-CoA oxidase: ACOX1, 138246033, ACOX3; acyl-CoA dehydrogenase: ACADM; long-chain-acyl-CoA dehydrogenase: ACADL.
Step 18: trans-Oct-2-enoyl-CoA <=> (S)-3-Hydroxyoctanoyl-CoA. (S)-3-Hydroxyoctanoyl-CoA <=> trans-Oct-2-enoyl-CoA + H2O (R04746, EC 4.2.1.17). Catalysed by enoyl-CoA hydratase: ECHS1; enoyl-CoA hydratase / 3-hydroxyacyl-CoA dehydrogenase / 3,2-trans-enoyl-CoA isomerase: 138285624; enoyl-CoA hydratase / long-chain 3-hydroxyacyl-CoA dehydrogenase: HADHA.
Step 19: (S)-3-Hydroxyoctanoyl-CoA <=> 3-Oxooctanoyl-CoA. (S)-3-Hydroxyoctanoyl-CoA + NAD+ <=> 3-Oxooctanoyl-CoA + NADH + H+ (R04745, EC 1.1.1.211, 1.1.1.35). Catalysed by enoyl-CoA hydratase / 3-hydroxyacyl-CoA dehydrogenase / 3,2-trans-enoyl-CoA isomerase: 138285624; enoyl-CoA hydratase / long-chain 3-hydroxyacyl-CoA dehydrogenase: HADHA.
Step 20: 3-Oxooctanoyl-CoA <=> Hexanoyl-CoA + Acetyl-CoA. Hexanoyl-CoA + Acetyl-CoA <=> CoA + 3-Oxooctanoyl-CoA (R04747, EC 2.3.1.16). Catalysed by acetyl-CoA acyltransferase 2: ACAA2; acetyl-CoA acyltransferase: HADHB; acetyl-CoA acyltransferase 1: ACAA1.
Step 21: Hexanoyl-CoA => trans-Hex-2-enoyl-CoA. Hexanoyl-CoA + FAD <=> trans-Hex-2-enoyl-CoA + FADH2 (R04751, EC 1.3.3.6, 1.3.8.1, 1.3.8.5, 1.3.8.7, 1.3.8.8). Catalysed by acyl-CoA oxidase: ACOX1, 138246033, ACOX3; butyryl-CoA dehydrogenase: ACADS (138266351); acyl-CoA dehydrogenase: ACADM; long-chain-acyl-CoA dehydrogenase: ACADL; short-chain 2-methylacyl-CoA dehydrogenase: ACADSB (138300173).
Step 22: trans-Hex-2-enoyl-CoA <=> (S)-Hydroxyhexanoyl-CoA. (S)-Hydroxyhexanoyl-CoA <=> trans-Hex-2-enoyl-CoA + H2O (R04749, EC 4.2.1.17). Catalysed by enoyl-CoA hydratase: ECHS1; enoyl-CoA hydratase / 3-hydroxyacyl-CoA dehydrogenase / 3,2-trans-enoyl-CoA isomerase: 138285624; enoyl-CoA hydratase / long-chain 3-hydroxyacyl-CoA dehydrogenase: HADHA.
Step 23: (S)-Hydroxyhexanoyl-CoA <=> 3-Oxohexanoyl-CoA. (S)-Hydroxyhexanoyl-CoA + NAD+ <=> 3-Oxohexanoyl-CoA + NADH + H+ (R04748, EC 1.1.1.211, 1.1.1.35). Catalysed by enoyl-CoA hydratase / 3-hydroxyacyl-CoA dehydrogenase / 3,2-trans-enoyl-CoA isomerase: 138285624; enoyl-CoA hydratase / long-chain 3-hydroxyacyl-CoA dehydrogenase: HADHA.
Step 24: 3-Oxohexanoyl-CoA <=> Butanoyl-CoA + Acetyl-CoA. Acetyl-CoA + Butanoyl-CoA <=> CoA + 3-Oxohexanoyl-CoA (R01177, EC 2.3.1.16, 2.3.1.9). Catalysed by acetyl-CoA C-acetyltransferase: ACAT1 (138248611), ACAT2 (138296219); acetyl-CoA acyltransferase 2: ACAA2; acetyl-CoA acyltransferase: HADHB; acetyl-CoA acyltransferase 1: ACAA1.
Step 25: Butanoyl-CoA <=> Crotonoyl-CoA. Butanoyl-CoA + FAD <=> FADH2 + Crotonoyl-CoA (R01175, EC 1.3.3.6, 1.3.8.1, 1.3.8.7). Catalysed by acyl-CoA oxidase: ACOX1, 138246033, ACOX3; butyryl-CoA dehydrogenase: ACADS; acyl-CoA dehydrogenase: ACADM; short-chain 2-methylacyl-CoA dehydrogenase: ACADSB.
Step 26: Crotonoyl-CoA <=> (S)-3-Hydroxybutanoyl-CoA. (S)-3-Hydroxybutanoyl-CoA <=> Crotonoyl-CoA + H2O (R03026, EC 4.2.1.17). Catalysed by enoyl-CoA hydratase: ECHS1; enoyl-CoA hydratase / 3-hydroxyacyl-CoA dehydrogenase / 3,2-trans-enoyl-CoA isomerase: 138285624; enoyl-CoA hydratase / long-chain 3-hydroxyacyl-CoA dehydrogenase: HADHA.
Step 27: (S)-3-Hydroxybutanoyl-CoA <=> Acetoacetyl-CoA. (S)-3-Hydroxybutanoyl-CoA + NAD+ <=> Acetoacetyl-CoA + NADH + H+ (R01975, EC 1.1.1.35). Catalysed by enoyl-CoA hydratase / 3-hydroxyacyl-CoA dehydrogenase / 3,2-trans-enoyl-CoA isomerase: 138285624.
Step 28: Acetoacetyl-CoA <=> Acetyl-CoA. 2 Acetyl-CoA <=> CoA + Acetoacetyl-CoA (R00238, EC 2.3.1.16, 2.3.1.9). Catalysed by acetyl-CoA C-acetyltransferase: ACAT1, ACAT2; acetyl-CoA acyltransferase 2: ACAA2; acetyl-CoA acyltransferase: HADHB; acetyl-CoA acyltransferase 1: ACAA1.

Reaction sequence 2
Step 1: Acyl-CoA + Acetyl-CoA => 3-Oxoacyl-CoA. Acyl-CoA + Acetyl-CoA <=> CoA + 3-Oxoacyl-CoA (R00391, EC 2.3.1.16). Catalysed by acetyl-CoA acyltransferase 2: ACAA2; acetyl-CoA acyltransferase: HADHB.
Step 2: 3-Oxoacyl-CoA => (3S)-3-Hydroxyacyl-CoA. (3S)-3-Hydroxyacyl-CoA + NAD+ <=> 3-Oxoacyl-CoA + NADH + H+ (R01778, EC 1.1.1.211). Catalysed by enoyl-CoA hydratase / long-chain 3-hydroxyacyl-CoA dehydrogenase: HADHA.
Step 3: (3S)-3-Hydroxyacyl-CoA => trans-2,3-Dehydroacyl-CoA. (3S)-3-Hydroxyacyl-CoA <=> trans-2,3-Dehydroacyl-CoA + H2O (R02685, EC 4.2.1.17). Catalysed by enoyl-CoA hydratase: ECHS1; enoyl-CoA hydratase / long-chain 3-hydroxyacyl-CoA dehydrogenase: HADHA.
Step 4: trans-2,3-Dehydroacyl-CoA => Acyl-CoA. Acyl-CoA + NADP+ <=> trans-2,3-Dehydroacyl-CoA + NADPH + H+ (R07162, EC 1.3.1.38). Catalysed by mitochondrial enoyl-[acyl-carrier protein] reductase / trans-2-enoyl-CoA reductase: MECR (138284908).
Step 5: From the substrate of step 1: Butanoyl-CoA + Acetyl-CoA <=> 3-Oxohexanoyl-CoA. Reaction R01177 (ACAT1, ACAT2, ACAA2, HADHB, ACAA1), as in step 24 of reaction sequence 1.
Step 6: 3-Oxohexanoyl-CoA <=> (S)-Hydroxyhexanoyl-CoA. Reaction R04748 (138285624, HADHA), as in step 23 of reaction sequence 1.
Step 7: (S)-Hydroxyhexanoyl-CoA <=> trans-Hex-2-enoyl-CoA. Reaction R04749 (ECHS1, 138285624, HADHA), as in step 22 of reaction sequence 1.
Step 8: trans-Hex-2-enoyl-CoA => Hexanoyl-CoA. trans-Hex-2-enoyl-CoA + NADPH + H+ <=> Hexanoyl-CoA + NADP+ (R06985, EC 1.3.1.38). Catalysed by mitochondrial enoyl-[acyl-carrier protein] reductase / trans-2-enoyl-CoA reductase: MECR.
Step 9: Hexanoyl-CoA + Acetyl-CoA <=> 3-Oxooctanoyl-CoA. Reaction R04747 (ACAA2, HADHB, ACAA1), as in step 20 of reaction sequence 1.
Step 10: 3-Oxooctanoyl-CoA <=> (S)-3-Hydroxyoctanoyl-CoA. Reaction R04745 (138285624, HADHA), as in step 19 of reaction sequence 1.
Step 11: (S)-3-Hydroxyoctanoyl-CoA <=> trans-Oct-2-enoyl-CoA. Reaction R04746 (ECHS1, 138285624, HADHA), as in step 18 of reaction sequence 1.
Step 12: trans-Oct-2-enoyl-CoA => Octanoyl-CoA. Octanoyl-CoA + NADP+ <=> trans-Oct-2-enoyl-CoA + NADPH + H+ (R03776, EC 1.3.1.38). Catalysed by mitochondrial enoyl-[acyl-carrier protein] reductase / trans-2-enoyl-CoA reductase: MECR.
Step 13: Octanoyl-CoA + Acetyl-CoA <=> 3-Oxodecanoyl-CoA. Reaction R03778 (ACAA2, HADHB, ACAA1), as in step 16 of reaction sequence 1.
Step 14: 3-Oxodecanoyl-CoA <=> (S)-Hydroxydecanoyl-CoA. Reaction R04743 (138285624, HADHA), as in step 15 of reaction sequence 1.
Step 15: (S)-Hydroxydecanoyl-CoA <=> trans-Dec-2-enoyl-CoA. Reaction R04744 (ECHS1, 138285624, HADHA), as in step 14 of reaction sequence 1.
Step 16: trans-Dec-2-enoyl-CoA => Decanoyl-CoA. Decanoyl-CoA + NADP+ <=> trans-Dec-2-enoyl-CoA + NADPH + H+ (R04753, EC 1.3.1.38). Catalysed by mitochondrial enoyl-[acyl-carrier protein] reductase / trans-2-enoyl-CoA reductase: MECR.
Step 17: Decanoyl-CoA + Acetyl-CoA <=> 3-Oxododecanoyl-CoA. Reaction R04742 (ACAA2, HADHB, ACAA1), as in step 12 of reaction sequence 1.
Step 18: 3-Oxododecanoyl-CoA <=> (S)-3-Hydroxydodecanoyl-CoA. Reaction R04741 (138285624, HADHA), as in step 11 of reaction sequence 1.
Step 19: (S)-3-Hydroxydodecanoyl-CoA <=> 2-trans-Dodecenoyl-CoA. Reaction R04170 (ECHS1, 138285624, HADHA), as in step 10 of reaction sequence 1.
Step 20: 2-trans-Dodecenoyl-CoA => Lauroyl-CoA. Lauroyl-CoA + NADP+ <=> 2-trans-Dodecenoyl-CoA + NADPH + H+ (R03856, EC 1.3.1.38). Catalysed by mitochondrial enoyl-[acyl-carrier protein] reductase / trans-2-enoyl-CoA reductase: MECR.
Step 21: Lauroyl-CoA + Acetyl-CoA <=> 3-Oxotetradecanoyl-CoA. Reaction R03858 (ACAA2, HADHB, ACAA1), as in step 8 of reaction sequence 1.
Step 22: 3-Oxotetradecanoyl-CoA <=> (S)-3-Hydroxytetradecanoyl-CoA. Reaction R04739 (138285624, HADHA), as in step 7 of reaction sequence 1.
Step 23: (S)-3-Hydroxytetradecanoyl-CoA <=> trans-Tetradec-2-enoyl-CoA. Reaction R04740 (ECHS1, 138285624, HADHA), as in step 6 of reaction sequence 1.
Step 24: trans-Tetradec-2-enoyl-CoA => Tetradecanoyl-CoA. Tetradecanoyl-CoA + NADP+ <=> trans-Tetradec-2-enoyl-CoA + NADPH + H+ (R03989, EC 1.3.1.38). Catalysed by mitochondrial enoyl-[acyl-carrier protein] reductase / trans-2-enoyl-CoA reductase: MECR.
Step 25: Tetradecanoyl-CoA + Acetyl-CoA <=> 3-Oxopalmitoyl-CoA. Reaction R03991 (ACAA2, HADHB, ACAA1), as in step 4 of reaction sequence 1.
Step 26: 3-Oxopalmitoyl-CoA <=> (S)-3-Hydroxyhexadecanoyl-CoA. Reaction R04737 (138285624, HADHA), as in step 3 of reaction sequence 1.
Step 27: (S)-3-Hydroxyhexadecanoyl-CoA <=> trans-Hexadec-2-enoyl-CoA. Reaction R04738 (ECHS1, 138285624, HADHA), as in step 2 of reaction sequence 1.
Step 28: trans-Hexadec-2-enoyl-CoA => Palmitoyl-CoA. Palmitoyl-CoA + NADP+ <=> trans-Hexadec-2-enoyl-CoA + NADPH + H+ (R01278, EC 1.3.1.38). Catalysed by mitochondrial enoyl-[acyl-carrier protein] reductase / trans-2-enoyl-CoA reductase: MECR.

Reaction sequence 3
Step 1: (6Z,9Z,12Z,15Z,18Z,21Z)-Tetracosahexaenoyl-CoA => (2E,6Z,9Z,12Z,15Z,18Z,21Z)-Tetracosaheptaenoyl-CoA. (6Z,9Z,12Z,15Z,18Z,21Z)-Tetracosahexaenoyl-CoA + Oxygen <=> (2E,6Z,9Z,12Z,15Z,18Z,21Z)-Tetracosaheptaenoyl-CoA + Hydrogen peroxide (R07934, EC 1.3.3.6). Catalysed by acyl-CoA oxidase: ACOX1, 138246033, ACOX3.
Step 2: (2E,6Z,9Z,12Z,15Z,18Z,21Z)-Tetracosaheptaenoyl-CoA => (3R,6Z,9Z,12Z,15Z,18Z,21Z)-3-Hydroxytetracosahexaenoyl-CoA. (3R,6Z,9Z,12Z,15Z,18Z,21Z)-3-Hydroxytetracosahexaenoyl-CoA <=> (2E,6Z,9Z,12Z,15Z,18Z,21Z)-Tetracosaheptaenoyl-CoA + H2O (R07935, EC 4.2.1.119). Catalysed by (3R)-3-hydroxyacyl-CoA dehydrogenase / 3a,7a,12a-trihydroxy-5b-cholest-24-enoyl-CoA hydratase / enoyl-CoA hydratase 2: HSD17B4 (138286531).
Step 3: (3R,6Z,9Z,12Z,15Z,18Z,21Z)-3-Hydroxytetracosahexaenoyl-CoA => (6Z,9Z,12Z,15Z,18Z,21Z)-3-Oxotetracosahexaenoyl-CoA. (3R,6Z,9Z,12Z,15Z,18Z,21Z)-3-Hydroxytetracosahexaenoyl-CoA + NAD+ <=> (6Z,9Z,12Z,15Z,18Z,21Z)-3-Oxotetracosahexaenoyl-CoA + NADH + H+ (R07936, EC 1.1.1.-). Catalysed by (3R)-3-hydroxyacyl-CoA dehydrogenase / 3a,7a,12a-trihydroxy-5b-cholest-24-enoyl-CoA hydratase / enoyl-CoA hydratase 2: HSD17B4.
Step 4: (6Z,9Z,12Z,15Z,18Z,21Z)-3-Oxotetracosahexaenoyl-CoA => (4Z,7Z,10Z,13Z,16Z,19Z)-Docosahexaenoyl-CoA. (4Z,7Z,10Z,13Z,16Z,19Z)-Docosahexaenoyl-CoA + Acetyl-CoA <=> CoA + (6Z,9Z,12Z,15Z,18Z,21Z)-3-Oxotetracosahexaenoyl-CoA (R07937, EC 2.3.1.16, 2.3.1.176). Catalysed by acetyl-CoA acyltransferase 1: ACAA1; sterol carrier protein 2: SCP2 (138293432).
Step 5: New starting compound: (6Z,9Z,12Z,15Z,18Z)-Tetracosapentaenoyl-CoA => (2E,6Z,9Z,12Z,15Z,18Z)-Tetracosahexaenoyl-CoA. (6Z,9Z,12Z,15Z,18Z)-Tetracosapentaenoyl-CoA + Oxygen <=> (2E,6Z,9Z,12Z,15Z,18Z)-Tetracosahexaenoyl-CoA + Hydrogen peroxide (R07950, EC 1.3.3.6). Catalysed by acyl-CoA oxidase: ACOX1, 138246033, ACOX3.
Step 6: (2E,6Z,9Z,12Z,15Z,18Z)-Tetracosahexaenoyl-CoA => (3R,6Z,9Z,12Z,15Z,18Z)-3-Hydroxytetracosapentaenoyl-CoA. (3R,6Z,9Z,12Z,15Z,18Z)-3-Hydroxytetracosapentaenoyl-CoA <=> (2E,6Z,9Z,12Z,15Z,18Z)-Tetracosahexaenoyl-CoA + H2O (R07951, EC 4.2.1.119). Catalysed by (3R)-3-hydroxyacyl-CoA dehydrogenase / 3a,7a,12a-trihydroxy-5b-cholest-24-enoyl-CoA hydratase / enoyl-CoA hydratase 2: HSD17B4.
Step 7: (3R,6Z,9Z,12Z,15Z,18Z)-3-Hydroxytetracosapentaenoyl-CoA => (6Z,9Z,12Z,15Z,18Z)-3-Oxotetracosapentaenoyl-CoA. (3R,6Z,9Z,12Z,15Z,18Z)-3-Hydroxytetracosapentaenoyl-CoA + NAD+ <=> (6Z,9Z,12Z,15Z,18Z)-3-Oxotetracosapentaenoyl-CoA + NADH + H+ (R07952, EC 1.1.1.-). Catalysed by (3R)-3-hydroxyacyl-CoA dehydrogenase / 3a,7a,12a-trihydroxy-5b-cholest-24-enoyl-CoA hydratase / enoyl-CoA hydratase 2: HSD17B4.
Step 8: (6Z,9Z,12Z,15Z,18Z)-3-Oxotetracosapentaenoyl-CoA => (4Z,7Z,10Z,13Z,16Z)-Docosapentaenoyl-CoA. (4Z,7Z,10Z,13Z,16Z)-Docosapentaenoyl-CoA + Acetyl-CoA <=> CoA + (6Z,9Z,12Z,15Z,18Z)-3-Oxotetracosapentaenoyl-CoA (R07953, EC 2.3.1.16, 2.3.1.176). Catalysed by acetyl-CoA acyltransferase 1: ACAA1; sterol carrier protein 2: SCP2.

Reaction sequence 4 (genes listed for only part of it)
Step 1: Acetyl-CoA => Malonyl-CoA. ATP + Acetyl-CoA + HCO3- <=> ADP + Orthophosphate + Malonyl-CoA (R00742, EC 6.4.1.2). Catalysed by acetyl-CoA carboxylase / biotin carboxylase 1: ACACA (138286388).
Step 2: Malonyl-CoA => Malonyl-[acyl-carrier protein]. Malonyl-CoA + Acyl-carrier protein <=> CoA + Malonyl-[acyl-carrier protein] (R01626, EC 2.3.1.39). Catalysed by [acyl-carrier-protein] S-malonyltransferase: MCAT (138287671).
Step 3: From the substrate of step 1: Acetyl-CoA => Acetyl-[acyl-carrier protein]. Reaction R01624. No gene is listed for this step.
Step 4: Acetyl-[acyl-carrier protein] + Malonyl-[acyl-carrier protein] => Acetoacetyl-[acp]. Acetyl-[acyl-carrier protein] + Malonyl-[acyl-carrier protein] <=> Acetoacetyl-[acp] + CO2 + Acyl-carrier protein (R04355, EC 2.3.1.179). Catalysed by 3-oxoacyl-[acyl-carrier-protein] synthase II: OXSM (138262193).

Further reactions
- Acetoacetyl-[acp] => (3R)-3-Hydroxybutanoyl-[acyl-carrier protein]. (3R)-3-Hydroxybutanoyl-[acyl-carrier protein] + NADP+ <=> Acetoacetyl-[acp] + NADPH + H+ (R04533, EC 1.1.1.-). Catalysed by carbonyl reductase 4 / 3-oxoacyl-[acyl-carrier protein] reductase beta subunit: CBR4 (138304222).
- (3R)-3-Hydroxybutanoyl-[acyl-carrier protein] => But-2-enoyl-[acyl-carrier protein]. (3R)-3-Hydroxybutanoyl-[acyl-carrier protein] <=> But-2-enoyl-[acyl-carrier protein] + H2O (R04428, EC 4.2.1.-). Catalysed by 3-hydroxyacyl-thioester dehydratase, animal type: HTD2 (138259086).
- But-2-enoyl-[acyl-carrier protein] => Butyryl-[acp]. Butyryl-[acp] + NADP+ <=> But-2-enoyl-[acyl-carrier protein] + NADPH + H+ (R04430, EC 1.3.1.-). Catalysed by mitochondrial enoyl-[acyl-carrier protein] reductase / trans-2-enoyl-CoA reductase: MECR.
- Butyryl-[acp] + Malonyl-[acyl-carrier protein] => 3-Oxohexanoyl-[acp]. Butyryl-[acp] + Malonyl-[acyl-carrier protein] <=> 3-Oxohexanoyl-[acp] + CO2 + Acyl-carrier protein (R04952, EC 2.3.1.179). Catalysed by 3-oxoacyl-[acyl-carrier-protein] synthase II: OXSM.
- 3-Oxohexanoyl-[acp] => (3R)-3-Hydroxyhexanoyl-[acyl-carrier protein]. (3R)-3-Hydroxyhexanoyl-[acyl-carrier protein] + NADP+ <=> 3-Oxohexanoyl-[acp] + NADPH + H+ (R04953, EC 1.1.1.-). Catalysed by carbonyl reductase 4 / 3-oxoacyl-[acyl-carrier protein] reductase beta subunit: CBR4.
- (3R)-3-Hydroxyhexanoyl-[acyl-carrier protein] => trans-Hex-2-enoyl-[acp]. (3R)-3-Hydroxyhexanoyl-[acyl-carrier protein] <=> trans-Hex-2-enoyl-[acp] + H2O (R04954, EC 4.2.1.-). Catalysed by 3-hydroxyacyl-thioester dehydratase, animal type: HTD2.
- trans-Hex-2-enoyl-[acp] => Hexanoyl-[acp]. Hexanoyl-[acp] + NADP+ <=> trans-Hex-2-enoyl-[acp] + NADPH + H+ (R04956, EC 1.3.1.-). Catalysed by mitochondrial enoyl-[acyl-carrier protein] reductase / trans-2-enoyl-CoA reductase: MECR.
- Hexanoyl-[acp] + Malonyl-[acyl-carrier protein] => 3-Oxooctanoyl-[acp]. Hexanoyl-[acp] + Malonyl-[acyl-carrier protein] <=> 3-Oxooctanoyl-[acp] + CO2 + Acyl-carrier protein (R04957, EC 2.3.1.179). Catalysed by 3-oxoacyl-[acyl-carrier-protein] synthase II: OXSM.
- 3-Oxooctanoyl-[acp] => (3R)-3-Hydroxyoctanoyl-[acyl-carrier protein]. (3R)-3-Hydroxyoctanoyl-[acyl-carrier protein] + NADP+ <=> 3-Oxooctanoyl-[acp] + NADPH + H+ (R04536, EC 1.1.1.-). Catalysed by carbonyl reductase 4 / 3-oxoacyl-[acyl-carrier protein] reductase beta subunit: CBR4.
- (3R)-3-Hydroxyoctanoyl-[acyl-carrier protein] => trans-Oct-2-enoyl-[acp]. (3R)-3-Hydroxyoctanoyl-[acyl-carrier protein] <=> trans-Oct-2-enoyl-[acp] + H2O (R04537, EC 4.2.1.-). Catalysed by 3-hydroxyacyl-thioester dehydratase, animal type: HTD2.
- trans-Oct-2-enoyl-[acp] => Octanoyl-[acp]. Octanoyl-[acp] + NADP+ <=> trans-Oct-2-enoyl-[acp] + NADPH + H+ (R04959, EC 1.3.1.-). Catalysed by mitochondrial enoyl-[acyl-carrier protein] reductase / trans-2-enoyl-CoA reductase: MECR.
- Octanoyl-[acp] + Malonyl-[acyl-carrier protein] => 3-Oxodecanoyl-[acp]. Octanoyl-[acp] + Malonyl-[acyl-carrier protein] <=> 3-Oxodecanoyl-[acp] + CO2 + Acyl-carrier protein (R04960, EC 2.3.1.179). Catalysed by 3-oxoacyl-[acyl-carrier-protein] synthase II: OXSM.
- 3-Oxodecanoyl-[acp] => (3R)-3-Hydroxydecanoyl-[acyl-carrier protein]. (3R)-3-Hydroxydecanoyl-[acyl-carrier protein] + NADP+ <=> 3-Oxodecanoyl-[acp] + NADPH (R04534, EC 1.1.1.-). Catalysed by carbonyl reductase 4 / 3-oxoacyl-[acyl-carrier protein] reductase beta subunit: CBR4.
- (3R)-3-Hydroxydecanoyl-[acyl-carrier protein] => trans-Dec-2-enoyl-[acp]. (3R)-3-Hydroxydecanoyl-[acyl-carrier protein] <=> trans-Dec-2-enoyl-[acp] + H2O (R04535, EC 4.2.1.-). Catalysed by 3-hydroxyacyl-thioester dehydratase, animal type: HTD2.
- trans-Dec-2-enoyl-[acp] => Decanoyl-[acp]. Decanoyl-[acp] + NADP+ <=> trans-Dec-2-enoyl-[acp] + NADPH + H+ (R04962, EC 1.3.1.-). Catalysed by mitochondrial enoyl-[acyl-carrier protein] reductase / trans-2-enoyl-CoA reductase: MECR.
- Decanoyl-[acp] + Malonyl-[acyl-carrier protein] => 3-Oxododecanoyl-[acp]. Decanoyl-[acp] + Malonyl-[acyl-carrier protein] <=> 3-Oxododecanoyl-[acp] + CO2 + Acyl-carrier protein (R04963, EC 2.3.1.179). Catalysed by 3-oxoacyl-[acyl-carrier-protein] synthase II: OXSM.
- 3-Oxododecanoyl-[acp] => (3R)-3-Hydroxydodecanoyl-[acyl-carrier protein]. (3R)-3-Hydroxydodecanoyl-[acyl-carrier protein] + NADP+ <=> 3-Oxododecanoyl-[acp] + NADPH + H+ (R04964, EC 1.1.1.-). Catalysed by carbonyl reductase 4 / 3-oxoacyl-[acyl-carrier protein] reductase beta subunit: CBR4.
- (3R)-3-Hydroxydodecanoyl-[acyl-carrier protein] => trans-Dodec-2-enoyl-[acp]. (3R)-3-Hydroxydodecanoyl-[acyl-carrier protein] <=> trans-Dodec-2-enoyl-[acp] + H2O (R04965, EC 4.2.1.-). Catalysed by 3-hydroxyacyl-thioester dehydratase, animal type: HTD2.
- trans-Dodec-2-enoyl-[acp] => Dodecanoyl-[acyl-carrier protein]. Dodecanoyl-[acyl-carrier protein] + NADP+ <=> trans-Dodec-2-enoyl-[acp] + NADPH + H+ (R04725, EC 1.3.1.-). Catalysed by mitochondrial enoyl-[acyl-carrier protein] reductase / trans-2-enoyl-CoA reductase: MECR.
- Dodecanoyl-[acyl-carrier protein] + Malonyl-[acyl-carrier protein] => 3-Oxotetradecanoyl-[acp]. Dodecanoyl-[acyl-carrier protein] + Malonyl-[acyl-carrier protein] <=> 3-Oxotetradecanoyl-[acp] + CO2 + Acyl-carrier protein (R04726, EC 2.3.1.179). Catalysed by 3-oxoacyl-[acyl-carrier-protein] synthase II: OXSM.
- 3-Oxotetradecanoyl-[acp] => (3R)-3-Hydroxytetradecanoyl-[acyl-carrier protein]. (3R)-3-Hydroxytetradecanoyl-[acyl-carrier protein] + NADP+ <=> 3-Oxotetradecanoyl-[acp] + NADPH + H+ (R04566, EC 1.1.1.-). Catalysed by carbonyl reductase 4 / 3-oxoacyl-[acyl-carrier protein] reductase beta subunit: CBR4.
- (3R)-3-Hydroxytetradecanoyl-[acyl-carrier protein] => trans-Tetradec-2-enoyl-[acp]. (3R)-3-Hydroxytetradecanoyl-[acyl-carrier protein] <=> trans-Tetradec-2-enoyl-[acp] + H2O (R04568, EC 4.2.1.-). Catalysed by 3-hydroxyacyl-thioester dehydratase, animal type: HTD2.
- trans-Tetradec-2-enoyl-[acp] => Tetradecanoyl-[acp]. Tetradecanoyl-[acp] + NADP+ <=> trans-Tetradec-2-enoyl-[acp] + NADPH + H+ (R04967, EC 1.3.1.-). Catalysed by mitochondrial enoyl-[acyl-carrier protein] reductase / trans-2-enoyl-CoA reductase: MECR.
- Tetradecanoyl-[acp] + Malonyl-[acyl-carrier protein] => 3-Oxohexadecanoyl-[acp]. Tetradecanoyl-[acp] + Malonyl-[acyl-carrier protein] <=> 3-Oxohexadecanoyl-[acp] + CO2 + Acyl-carrier protein (R04968, EC 2.3.1.179). Catalysed by 3-oxoacyl-[acyl-carrier-protein] synthase II: OXSM.
- 3-Oxohexadecanoyl-[acp] => (3R)-3-Hydroxypalmitoyl-[acyl-carrier protein]. (3R)-3-Hydroxypalmitoyl-[acyl-carrier protein] + NADP+ <=> 3-Oxohexadecanoyl-[acp] + NADPH + H+ (R04543, EC 1.1.1.-). Catalysed by carbonyl reductase 4 / 3-oxoacyl-[acyl-carrier protein] reductase beta subunit: CBR4.
- (3R)-3-Hydroxypalmitoyl-[acyl-carrier protein] => trans-Hexadec-2-enoyl-[acp]. (3R)-3-Hydroxypalmitoyl-[acyl-carrier protein] <=> trans-Hexadec-2-enoyl-[acp] + H2O (R04544, EC 4.2.1.-). Catalysed by 3-hydroxyacyl-thioester dehydratase, animal type: HTD2.
- trans-Hexadec-2-enoyl-[acp] => Hexadecanoyl-[acp]. Hexadecanoyl-[acp] + NADP+ <=> trans-Hexadec-2-enoyl-[acp] + NADPH + H+ (R04970, EC 1.3.1.-). Catalysed by mitochondrial enoyl-[acyl-carrier protein] reductase / trans-2-enoyl-CoA reductase: MECR.
- Hexadecanoic acid => Palmitoyl-CoA. ATP + Hexadecanoic acid + CoA <=> AMP + Palmitoyl-CoA + Diphosphate (R01280, EC 6.2.1.3). Catalysed by long-chain-fatty-acid---CoA ligase: ACSL6 (138245525), ACSL1 (138245704), ACSL4 (138261898), ACSL3 (138265610), ACSL5 (138300250); long-chain-fatty-acid---CoA ligase: 138250906, 138251737, 138296310.
- Hexadecanoyl-[acp] => 3-Oxostearoyl-[acp]. Hexadecanoyl-[acp] + Malonyl-[acyl-carrier protein] <=> 3-Oxostearoyl-[acp] + Acyl-carrier protein + CO2 (R07762, EC 2.3.1.179, 2.3.1.199). Catalysed by 3-oxoacyl-[acyl-carrier-protein] synthase II: OXSM; elongation of very long chain fatty acids protein 6: ELOVL6 (138290434).
- Palmitoyl-CoA => Hexadecanoic acid. Palmitoyl-CoA + H2O <=> CoA + Hexadecanoic acid (R01274, EC 3.1.2.22). Catalysed by palmitoyl-protein thioesterase: PPT1 (138284548), PPT2 (138299136).
- Palmitoyl-CoA => 3-Oxostearoyl-CoA. Malonyl-CoA + Palmitoyl-CoA <=> 3-Oxostearoyl-CoA + CoA + CO2 (R07758, EC 2.3.1.199). Catalysed by elongation of very long chain fatty acids protein 6: ELOVL6.
- 3-Oxostearoyl-CoA => 3-Hydroxyoctadecanoyl-CoA. 3-Oxostearoyl-CoA + NADPH + H+ <=> 3-Hydroxyoctadecanoyl-CoA + NADP+ (R07759, EC 1.1.1.330). Catalysed by 17beta-estradiol 17-dehydrogenase / very-long-chain 3-oxoacyl-CoA reductase: HSD17B12 (138283750), 138300560.
- 3-Hydroxyoctadecanoyl-CoA => (2E)-Octadecenoyl-CoA. 3-Hydroxyoctadecanoyl-CoA <=> (2E)-Octadecenoyl-CoA + H2O (R07760, EC 4.2.1.134). Catalysed by very-long-chain (3R)-3-hydroxyacyl-CoA dehydratase: HACD1 (138261951), HACD3 (138284270), HACD2 (138284956), HACD4 (138300139).
- (2E)-Octadecenoyl-CoA => Stearoyl-CoA. (2E)-Octadecenoyl-CoA + NADPH + H+ <=> Stearoyl-CoA + NADP+ (R07761, EC 1.3.1.93). Catalysed by very-long-chain enoyl-CoA reductase: TECR (138292861), 138293864.
- Links Stearoyl-CoA and Oleoyl-CoA. Stearoyl-CoA + 2 Ferrocytochrome b5 + Oxygen + 2 H+ <=> Oleoyl-CoA + 2 Ferricytochrome b5 + 2 H2O (R02222, EC 1.14.19.1). Catalysed by stearoyl-CoA desaturase (Delta-9 desaturase): SCD (138300692).
- Linoleoyl-CoA => gamma-Linolenoyl-CoA. Linoleoyl-CoA + 2 Ferrocytochrome b5 + Oxygen + 2 H+ <=> gamma-Linolenoyl-CoA + 2 Ferricytochrome b5 + 2 H2O (R03814, EC 1.14.19.3). Catalysed by acyl-CoA 6-desaturase (Delta-6 desaturase): 138284455.
- (9Z,12Z,15Z)-Octadecatrienoyl-CoA => (6Z,9Z,12Z,15Z)-Octadecatetraenoyl-CoA. (9Z,12Z,15Z)-Octadecatrienoyl-CoA + 2 Ferrocytochrome b5 + Oxygen + 2 H+ <=> (6Z,9Z,12Z,15Z)-Octadecatetraenoyl-CoA + 2 Ferricytochrome b5 + 2 H2O (R07933, EC 1.14.19.3). Catalysed by acyl-CoA 6-desaturase (Delta-6 desaturase): 138284455.
- Oleoyl-CoA => (6Z,9Z)-Octadecadienoyl-CoA. Oleoyl-CoA + 2 Ferrocytochrome b5 + Oxygen + 2 H+ <=> (6Z,9Z)-Octadecadienoyl-CoA + 2 Ferricytochrome b5 + 2 H2O (R12167, EC 1.14.19.3). Catalysed by acyl-CoA 6-desaturase (Delta-6 desaturase): 138284455.
- L-Palmitoylcarnitine => Palmitoyl-CoA. Palmitoyl-CoA + L-Carnitine <=> CoA + L-Palmitoylcarnitine (R01923, EC 2.3.1.21). Catalysed by carnitine O-palmitoyltransferase 1, liver isoform: 138246371, CPT1A (138284353); carnitine O-palmitoyltransferase 2: CPT2 (138293427); carnitine O-palmitoyltransferase 1, muscle isoform: CPT1B (138288167).
- (9Z,12Z,15Z,18Z,21Z)-Tetracosapentaenoyl-CoA => (6Z,9Z,12Z,15Z,18Z,21Z)-Tetracosahexaenoyl-CoA. (9Z,12Z,15Z,18Z,21Z)-Tetracosapentaenoyl-CoA + 2 Ferrocytochrome b5 + Oxygen + 2 H+ <=> (6Z,9Z,12Z,15Z,18Z,21Z)-Tetracosahexaenoyl-CoA + 2 Ferricytochrome b5 + 2 H2O (R11110, EC 1.14.19.3). Catalysed by acyl-CoA 6-desaturase (Delta-6 desaturase): 138284455.
- (9Z,12Z,15Z,18Z)-Tetracosatetraenoyl-CoA => (6Z,9Z,12Z,15Z,18Z)-Tetracosapentaenoyl-CoA. (9Z,12Z,15Z,18Z)-Tetracosatetraenoyl-CoA + 2 Ferrocytochrome b5 + Oxygen + 2 H+ <=> (6Z,9Z,12Z,15Z,18Z)-Tetracosapentaenoyl-CoA + 2 Ferricytochrome b5 + 2 H2O (R11111, EC 1.14.19.3). Catalysed by acyl-CoA 6-desaturase (Delta-6 desaturase): 138284455.
- Icosenoyl-CoA => (8Z,11Z)-Icosadienoyl-CoA. Icosenoyl-CoA + 2 Ferrocytochrome b5 + Oxygen + 2 H+ <=> (8Z,11Z)-Icosadienoyl-CoA + 2 Ferricytochrome b5 + 2 H2O (R12168, EC 1.14.19.3). Catalysed by acyl-CoA 6-desaturase (Delta-6 desaturase): 138284455.
- (8Z,11Z)-Icosadienoyl-CoA => (5Z,8Z,11Z)-Icosatrienoyl-CoA. (8Z,11Z)-Icosadienoyl-CoA + 2 Ferrocytochrome b5 + Oxygen + 2 H+ <=> (5Z,8Z,11Z)-Icosatrienoyl-CoA + 2 Ferricytochrome b5 + 2 H2O (R12169, EC 1.14.19.44). Catalysed by acyl-CoA (8-3)-desaturase (Delta-5 desaturase): FADS1 (138284456).
- (11Z,14Z,17Z)-Icosatrienoyl-CoA => (8Z,11Z,14Z,17Z)-Icosatetraenoyl-CoA. (11Z,14Z,17Z)-Icosatrienoyl-CoA + 2 Ferrocytochrome b5 + Oxygen + 2 H+ <=> (8Z,11Z,14Z,17Z)-Icosatetraenoyl-CoA + 2 Ferricytochrome b5 + 2 H2O (R12170, EC 1.14.19.3). Catalysed by acyl-CoA 6-desaturase (Delta-6 desaturase): 138284455.
- (8Z,11Z,14Z,17Z)-Icosatetraenoyl-CoA => (5Z,8Z,11Z,14Z,17Z)-Icosapentaenoyl-CoA. (8Z,11Z,14Z,17Z)-Icosatetraenoyl-CoA + 2 Ferrocytochrome b5 + Oxygen + 2 H+ <=> (5Z,8Z,11Z,14Z,17Z)-Icosapentaenoyl-CoA + 2 Ferricytochrome b5 + 2 H2O (R11060, EC 1.14.19.44). Catalysed by acyl-CoA (8-3)-desaturase (Delta-5 desaturase): FADS1.
- (11Z,14Z)-Icosadienoyl-CoA => 8,11,14-Eicosatrienoyl-CoA. (11Z,14Z)-Icosadienoyl-CoA + 2 Ferrocytochrome b5 + Oxygen + 2 H+ <=> 8,11,14-Eicosatrienoyl-CoA + 2 Ferricytochrome b5 + 2 H2O (R12171, EC 1.14.19.3). Catalysed by acyl-CoA 6-desaturase (Delta-6 desaturase): 138284455.
- 8,11,14-Eicosatrienoyl-CoA => Arachidonyl-CoA. 8,11,14-Eicosatrienoyl-CoA + 2 Ferrocytochrome b5 + Oxygen + 2 H+ <=> Arachidonyl-CoA + 2 Ferricytochrome b5 + 2 H2O (R11059, EC 1.14.19.44). Catalysed by acyl-CoA (8-3)-desaturase (Delta-5 desaturase): FADS1.
- Malonate => Malonyl-CoA. ATP + Malonate + CoA <=> AMP + Diphosphate + Malonyl-CoA (R12300, EC 6.2.1.76, 6.2.1.-). Catalysed by malonyl-CoA/methylmalonyl-CoA synthetase: ACSF3 (138267725).

Other genes on the map
- ELOVL2 (138279556): elongation of very long chain fatty acids protein 2 [K10205; EC 2.3.1.199]
- ELOVL5 (138296560): elongation of very long chain fatty acids protein 5 [K10244; EC 2.3.1.199]
- ELOVL1 (138287398): elongation of very long chain fatty acids protein 1 [K10247; EC 2.3.1.199]
- ELOVL4 (138296480): elongation of very long chain fatty acids protein 4 [K10249; EC 2.3.1.199]
- 138304330: elongation of very long chain fatty acids protein 4 [K10249; EC 2.3.1.199]
- ELOVL7 (138284095): elongation of very long chain fatty acids protein 7 [K10250; EC 2.3.1.199]
- HSD17B8 (138301420): 17beta-estradiol 17-dehydrogenase / 3alpha(17beta)-hydroxysteroid dehydrogenase (NAD+) / 3-oxoacyl-[acyl-carrier protein] reductase alpha subunit [K13370; EC 1.1.1.62, 1.1.1.239]

Name of this pathway: Fatty acid metabolism - Pleurodeles waltl (Iberian ribbed newt)
KEGG pathway pwl01212
Class: Pathway map

Modules complete in this genome
- beta-Oxidation, acyl-CoA synthesis (M00086)
- Fatty acid elongation in endoplasmic reticulum (M00415)
- Fatty acid elongation in mitochondria (M00085)
- beta-Oxidation (M00087)
- beta-Oxidation, peroxisome, VLCFA (M00861)
- Fatty acid biosynthesis in mitochondria, animals (M00873)
